Achromobacter xylosoxidans GCA_027922385.1 (cristalzucsd/Achromobacter_xylosoxidans): Pyruvate metabolism
Organism: Achromobacter xylosoxidans
9 reactions and 10 genes.
The model file names no subsystems; reactions are grouped by the subsystem or pathway that their identifiers have in BiGG, VMH, KEGG or MetaCyc, so a group may be only a fragment of its pathway.

reaction | equation | compartment | EC | gene rule | PMID
Acetyl-CoA synthetase | Acetate + ATP + CoA => Acetyl-CoA + Diphosphate + AMP | cytoplasm | 6.2.1.1 | G_GLK97517__46__1 or G_GLK97553__46__1 or G_GLK98046__46__1 | -
Acetaldehyde dehydrogenase (acetylating) | NAD+ + CoA + Acetaldehyde <=> H+ + Acetyl-CoA + NADH | cytoplasm | 1.2.1.10 | G_GLK95106__46__1 | -
Phosphotransacetylase | Acetyl-CoA + Phosphate <=> Acetyl phosphate + CoA | cytoplasm | 2.3.1.8 | G_GLK97573__46__1 or G_GLK97573__46__1 | -
Acetate kinase | Acetate + ATP <=> Acetyl phosphate + ADP | cytoplasm | 2.7.2.15, 2.7.2.1 | G_GLK95927__46__1 or G_GLK95927__46__1 | -
Pyruvate synthase | 2 Flavodoxin semi oxidized + Pyruvate + CoA <=> 2 Flavodoxin reduced + H+ + Acetyl-CoA + CO2 | cytoplasm | - | - | -
Alcohol dehydrogenase (ethanol) | NAD+ + Ethanol <=> H+ + NADH + Acetaldehyde | cytoplasm | 1.1.1.71, 1.1.1.1 | G_GLK95106__46__1 or G_GLK96015__46__1 or G_GLK93479__46__1 | -
Oxaloacetate decarboxylase | H+ + Oxaloacetate => Pyruvate + CO2 | cytoplasm | 4.1.1.3, 1.1.1.38, 1.1.1.40 | G_GLK92288__46__1 | -
Pyruvate formate lyase | Pyruvate + CoA => Acetyl-CoA + Formate | cytoplasm | 2.3.1.54 | - | -
Formate-hydrogen lyase | H+ + Formate => Hydrogen + CO2 | cytoplasm | - | G_GLK97401__46__1 | - Closed in the default model.